# Cardiolipin Biosynthesis CL(10:0/i-18:0/18:2(9Z,11Z)/i-20:0) (PW183765)

Organism: Homo sapiens
Category: Metabolic

## Reactions among these elements
1. Dihydroxyacetone phosphate + NADH => Glycerol 3-phosphate + NAD; catalyst: Glycerol-3-phosphate dehydrogenase [NAD(+)], cytoplasmic (GPD1)
2. Decanoyl-CoA + Glycerol 3-phosphate => Coenzyme A + LysoPA(10:0/0:0); catalyst: Glycerol-3-phosphate acyltransferase (GPAM), glycerol-3-phosphate acyltransferase
3. LysoPA(10:0/0:0) + Isooctadecanoyl-CoA => Coenzyme A + PA(10:0/i-18:0); catalyst: 1-Acyl-sn-glycerol-3-phosphate acyltransferase epsilon

## Proteins
Glycerol-3-phosphate dehydrogenase [NAD(+)], cytoplasmic (GPD1, P21695); 1-Acyl-sn-glycerol-3-phosphate acyltransferase epsilon (AGPAT5, Q9NUQ2); Phosphatidate cytidylyltransferase 2 (CDS2, O95674); CDP-diacylglycerol--glycerol-3-phosphate 3-phosphatidyltransferase, mitochondrial (PGS1, Q32NB8); Phosphatidylglycerophosphatase and protein-tyrosine phosphatase 1 (PTPMT1, Q8WUK0); Cardiolipin synthase (CRLS1, Q9UJA2); Glycerol-3-phosphate acyltransferase

## Genes in the diagram
GPAM

## Metabolites
CDP-DG(18:2(9Z,11Z)/i-20:0); Coenzyme A; Cytidine monophosphate; Cytidine triphosphate; Decanoyl-CoA; Dihydroxyacetone phosphate; Glycerol 3-phosphate; Hydrogen Ion; Isooctadecanoyl-CoA; LysoPA(10:0/0:0); NAD; NADH; PA(10:0/i-18:0); PG(16:0/16:0); Phosphate; Pyrophosphate; Water

## Summary
Cardiolipin (CL) is an important component of the inner mitochondrial membrane where it constitutes about 20% of the total lipid composition. It is essential for the optimal function of numerous enzymes that are involved in mitochondrial energy metabolism (Wikipedia). Cardiolipin biosynthesis occurs mainly in the mitochondria, but there also exists an alternative synthesis route for CDP-diacylglycerol that takes place in the endoplasmic reticulum. This second route may supplement this pathway. All membrane-localized enzymes are coloured dark green in the image. First, dihydroxyacetone phosphate (or glycerone phosphate) from glycolysis is used by the cytosolic enzyme glycerol-3-phosphate dehydrogenase [NAD(+)] to synthesize sn-glycerol 3-phosphate. Second, the mitochondrial outer membrane enzyme glycerol-3-phosphate acyltransferase esterifies an acyl-group to the sn-1 position of sn-glycerol 3-phosphate to form 1-acyl-sn-glycerol 3-phosphate (lysophosphatidic acid or LPA). Third, the enzyme 1-acyl-sn-glycerol-3-phosphate acyltransferase converts LPA into phosphatidic acid (PA or 1,2-diacyl-sn-glycerol 3-phosphate) by esterifying an acyl-group to the sn-2 position of the glycerol backbone. PA is then transferred to the inner mitochondrial membrane to continue cardiolipin synthesis. Fourth, magnesium-dependent phosphatidate cytidylyltransferase catalyzes the conversion of PA into CDP-diacylglycerol. Fifth, CDP-diacylglycerol--glycerol-3-phosphate 3-phosphatidyltransferase synthesizes phosphatidylglycerophosphate (PGP). Sixth, phosphatidylglycerophosphatase and protein-tyrosine phosphatase dephosphorylates PGP to form phosphatidylglycerol (PG). Last, cardiolipin synthase catalyzes the synthesis of cardiolipin by transferring a phosphatidyl group from a second CDP-diacylglycerol to PG. It requires a divalent metal cation cofactor.

## References
PMID 16678169, PMID 21173190, PMID 22409430, PMID 16460752